Biosynthesis of type II polyketide products in Actinobacillus succinogenes (strain ATCC 55618 / 130Z)
Subsystem of Path2Models BMID000000140364, a genome-scale metabolic model of Actinobacillus succinogenes (strain ATCC 55618 / 130Z). It holds 1 reaction and 2 genes.
The model assigns no subsystems; reactions are grouped by the KEGG pathway of their KEGG reaction, so a group may be only a fragment of its pathway. Arrows are two-way because the pipeline did not curate directions.

1. FMNH2:NAD+ oxidoreductase (MNXR55427_i), EC 1.5.1.-, 1.5.1.29, 1.5.1.39, 1.5.1.41, 1.5.1.42
   2 H(+) + NADH(2-) + flavin mononucleotide <=> FMNH2 + NAD(+)  (intracellular)
   Genes: MetaCyc_GHDX_577_MONOMER or MetaCyc_GHDX_1723_MONOMER
   KEGG R05705

Genes: MetaCyc_GHDX_577_MONOMER, MetaCyc_GHDX_1723_MONOMER